AGORA2 Streptococcus agalactiae FSL S3 586: Tyrosine metabolism
Organism: Streptococcus agalactiae FSL S3 586
4 reactions and 9 genes.

1. 3, 4-Dihydroxyphenylethyleneglycol:NAD+ Oxidoreductase, EC 1.1.1.1
   3,4-Dihydroxymandelaldehyde + proton + Nicotinamide adenine dinucleotide - reduced ⇌ 3,4-Dihydroxyphenylethyleneglycol + Nicotinamide adenine dinucleotide  (cytosol)
   Genes: WP_001200715.1 or SAG0014_RS22500 or SAG0014_RS22495 or SAG0014_RS13740

2. PrephenateNADP+ oxidoreductase(decarboxylating), EC 1.3.1.13
   Nicotinamide adenine dinucleotide phosphate + Prephenate → 3-(4-hydroxyphenyl)pyruvate + Carbon dioxide + Nicotinamide adenine dinucleotide phosphate - reduced  (cytosol)
   Genes: WP_017643648.1

3. Tyrosine Transaminase, EC 2.6.1.1, 2.6.1.5, 2.6.1.57, 2.6.1.9
   2-Oxoglutarate + L-tyrosine ⇌ 3-(4-hydroxyphenyl)pyruvate + L-glutamate  (cytosol)
   Genes: 1154776.3.49_21.peg or 1154776.3.844_18.peg

4. ATP:[protein]-L-tyrosine O-phosphotransferase (receptor-type)
   ATP + proton + Protein tyrosine ⇌ Protein Tyrosine Phosphate + ADP  (cytosol)
   Genes: WP_001872287.1 or WP_000884293.1